161_or_mb1_mdr_rdr_dp_mb2_lib_bz_fix (JorgeAEP/JorgeEspejel_MasterThesis): Lipopolysaccharide Biosynthesis / Recycling
Organism: an organism or community that the file does not name
11 reactions and 10 genes.
The model file names no subsystems; reactions are grouped by the subsystem or pathway that their identifiers have in BiGG, VMH, KEGG or MetaCyc, so a group may be only a fragment of its pathway.

1. 3-deoxy -D-manno-octulosonic -acid 8-phosphate synthase (KDOPS), EC 2.5.1.55
   D-Arabinose 5-phosphate + H2O + Phosphoenolpyruvate → 3-Deoxy-D-manno-octulosonate 8-phosphate + Phosphate  (cytosol)
   Genes: JKJGDJ_04482

2. 3-deoxy-manno-octulosonate-8-phosphatase (KDOPP), EC 3.1.3.45
   H2O + 3-Deoxy-D-manno-octulosonate 8-phosphate → 3-Deoxy-D-manno-2-octulosonate + Phosphate  (cytosol)
   Genes: JKJGDJ_03330

3. 3-deoxy-manno-octulosonate cytidylyltransferase (KDOCT2), EC 2.7.7.38
   CTP + 3-Deoxy-D-manno-2-octulosonate → CMP-3-deoxy-D-manno-octulosonate + Diphosphate  (cytosol)
   Genes: JKJGDJ_01647

4. 3-deoxy-D-manno-octulosonic acid transferase (MOAT), EC 2.4.99.12
   CMP-3-deoxy-D-manno-octulosonate + 2,3,2'3'-Tetrakis(beta-hydroxymyristoyl)-D-glucosaminyl-1,6-beta-D-glucosamine 1,4'-bisphosphate → CMP + H+ + KDO-lipid IV(A)  (cytosol)
   Genes: JKJGDJ_05268

5. 3-deoxy-D-manno-octulosonic acid transferase (MOAT2), EC 2.4.99.13
   CMP-3-deoxy-D-manno-octulosonate + KDO-lipid IV(A) → CMP + H+ + KDO(2)-lipid IV(A)  (cytosol)
   Genes: JKJGDJ_05268

6. UDP-N-acetylglucosamine acyltransferase (UAGAAT), EC 2.3.1.129
   (R)-3-Hydroxytetradecanoyl-[acyl-carrier protein] + UDP-N-acetyl-D-glucosamine ⇌ Acyl carrier protein + UDP-3-O-(3-hydroxytetradecanoyl)-N-acetylglucosamine  (cytosol)
   Genes: JKJGDJ_04961 or (JKJGDJ_02289 and JKJGDJ_04961)

7. UDP-3-O-acetylglucosamine deacetylase (UHGADA), EC 3.5.1.108
   H2O + UDP-3-O-(3-hydroxytetradecanoyl)-N-acetylglucosamine → Acetate + UDP-3-O-(3-hydroxytetradecanoyl)-D-glucosamine  (cytosol)
   Genes: JKJGDJ_02115

8. UDP-3-O-(3-hydroxymyristoyl)glucosamine acyltransferase (U23GAAT), EC 2.3.1.191
   (R)-3-Hydroxytetradecanoyl-[acyl-carrier protein] + UDP-3-O-(3-hydroxytetradecanoyl)-D-glucosamine → Acyl carrier protein + H+ + UDP-2,3-bis(3-hydroxytetradecanoyl)glucosamine  (cytosol)
   Genes: JKJGDJ_04959

9. Lipid A disaccaride synthase (LPADSS), EC 2.4.1.182
   2,3-Bis(3-hydroxytetradecanoyl)-beta-D-glucosaminyl 1-phosphate + UDP-2,3-bis(3-hydroxytetradecanoyl)glucosamine → H+ + Lipid A Disaccharide + UDP  (cytosol)

10. Tetraacyldisaccharide 4'kinase (TDSK), EC 2.7.1.130
   ATP + Lipid A Disaccharide → ADP + H+ + 2,3,2'3'-Tetrakis(beta-hydroxymyristoyl)-D-glucosaminyl-1,6-beta-D-glucosamine 1,4'-bisphosphate  (cytosol)

11. UDP-sugar hydrolase (USHD), EC 3.6.1.54
   H2O + UDP-2,3-bis(3-hydroxytetradecanoyl)glucosamine → 2 H+ + 2,3-Bis(3-hydroxytetradecanoyl)-beta-D-glucosaminyl 1-phosphate + UMP  (cytosol)
   Genes: JKJGDJ_01617 or JKJGDJ_01942